Biosynthesis of various siderophores in an organism or community that the file does not name
Subsystem of kegg_model (ArnaudBelcour/kegg2bipartitegraph), a genome-scale metabolic model of an organism or community that the file does not name. It holds 59 reactions and 46 genes.

1. L-2,4-diaminobutyrate:2-oxoglutarate 4-aminotransferase
   L-Glutamate + L-Aspartate 4-semialdehyde -> 2-Oxoglutarate + L-2,4-Diaminobutanoate  (cytosol)
   Genes: K00836 or K15785

2. R13584
   Alanyl-O-citryl-aminoehanol + 2-Oxoglutarate + ATP -> Vibrioferrin + Diphosphate + AMP  (cytosol)
   Genes: K28707

3. R13580
   alpha-Ketoglutaryl-diaminobutyryl-citryl-ethanolamine + 2-Oxoglutarate + ATP -> Achromobactin + Diphosphate + AMP  (cytosol)
   Genes: K23375

4. R13581
   Diaminobutyryl-citryl-ethanolamine + 2-Oxoglutarate + ATP -> Diaminobutyryl-citryl-ethanolamino-alpha-ketoglutarate + Diphosphate + AMP  (cytosol)
   Genes: K23375

5. R13582
   Diaminobutyryl-citryl-ethanolamino-alpha-ketoglutarate + 2-Oxoglutarate + ATP -> Achromobactin + Diphosphate + AMP  (cytosol)
   Genes: K23375

6. R13579
   Diaminobutyryl-citryl-ethanolamine + 2-Oxoglutarate + ATP -> alpha-Ketoglutaryl-diaminobutyryl-citryl-ethanolamine + Diphosphate + AMP  (cytosol)
   Genes: K23375

7. 2-[(L-alanin-3-ylcarbamoyl)methyl]-3-(2-aminoethylcarbamoyl)-2-hydroxypropanoate:2-oxoglutarate ligase (staphyloferrin B-forming)
   ATP + 2-[(L-Alanin-3-ylcarbamoyl)methyl]-3-(2-aminoethylcarbamoyl)-2-hydroxypropanoate + 2-Oxoglutarate -> AMP + Diphosphate + Staphyloferrin B  (cytosol)
   Genes: K23375

8. R13578
   N-Citryl-ethanolamine + ATP + L-2,4-Diaminobutanoate -> Diaminobutyryl-citryl-ethanolamine + Diphosphate + AMP  (cytosol)
   Genes: K23374

9. L-2,4-diaminobutanoate carboxy-lyase
   L-2,4-Diaminobutanoate -> 1,3-Diaminopropane + CO2  (cytosol)
   Genes: K13745

10. R13593
   1,3-Diaminopropane + NADPH + H+ + Oxygen -> N4-Hydroxy-1-aminopropane + NADP+ + H2O  (cytosol)
   Genes: K27501

11. R13594
   N4-Hydroxy-1-aminopropane + Acetyl-CoA -> N4-Acetyl-N4-hydroxy-1-aminopropane + CoA  (cytosol)
   Genes: K28694

12. R13595
   N4-Acetyl-N4-hydroxy-1-aminopropane + Citrate + ATP -> N1-Citryl-N4-acetyl-N4-hydroxy-1-aminopropane + Diphosphate + AMP  (cytosol)
   Genes: K28695

13. R13596
   N4-Acetyl-N4-hydroxy-1-aminopropane + N1-Citryl-N4-acetyl-N4-hydroxy-1-aminopropane + ATP -> Schizokinen + Diphosphate + AMP  (cytosol)
   Genes: K28696

14. R13597
   Schizokinen -> Rhizobactin 1021  (cytosol)

15. L-lysine,NADPH:oxygen oxidoreductase (6-hydroxylating)
   L-Lysine + Oxygen + NADPH + H+ -> N6-Hydroxy-L-lysine + NADP+ + H2O  (cytosol)
   Genes: K03897

16. acetyl-CoA:N6-hydroxy-L-lysine 6-acetyltransferase
   Acetyl-CoA + N6-Hydroxy-L-lysine -> CoA + N6-Acetyl-N6-hydroxy-L-lysine  (cytosol)
   Genes: K03896

17. N2-citryl-N6-acetyl-N6-hydroxy-L-lysine:N6-acetyl-N6-hydroxy-L-lysine ligase (AMP-forming)
   N2-Citryl-N6-acetyl-N6-hydroxy-L-lysine + N6-Acetyl-N6-hydroxy-L-lysine + ATP -> Aerobactin + AMP + Diphosphate  (cytosol)
   Genes: K03895

18. citrate:N6-acetyl-N6-hydroxy-L-lysine ligase (AMP-forming)
   Citrate + N6-Acetyl-N6-hydroxy-L-lysine + ATP -> N2-Citryl-N6-acetyl-N6-hydroxy-L-lysine + AMP + Diphosphate  (cytosol)
   Genes: K03894

19. R13585
   L-Ornithine + Citrate + ATP -> N-Citrylornithine + Diphosphate + AMP  (cytosol)
   Genes: K28702

20. R13586
   N-Citrylornithine -> N-Citryputrescine + CO2  (cytosol)
   Genes: K28703

21. R13587
   N-Citryputrescine + Citrate + ATP -> Rhizoferrin + Diphosphate + AMP  (cytosol)
   Genes: K28702

22. ornithine racemase
   L-Ornithine -> D-Ornithine  (cytosol)
   Genes: K21898 or K25316 or K25317

23. D-ornithine:citrate ligase (AMP-forming)
   D-Ornithine + Citrate + ATP -> N5-Citryl-D-ornithine + AMP + Diphosphate  (cytosol)
   Genes: K23446

24. N5-[(S)-citryl]-D-ornithine:citrate ligase (AMP, staphyloferrin A-forming)
   N5-Citryl-D-ornithine + Citrate + ATP -> Staphyloferrin A + AMP + Diphosphate  (cytosol)
   Genes: K23447

25. R12596
   Spermidine + Citrate + ATP -> N-Citryl-spermidine + AMP + Diphosphate  (cytosol)
   Genes: K24108

26. R12598
   N-Citryl-spermidine + Spermidine + ATP -> N8,N'8-Citryl-bis(spermidine) + AMP + Diphosphate  (cytosol)
   Genes: K24109

27. R12600
   N8,N'8-Citryl-bis(spermidine) + 3,4-Dihydroxybenzoyl-[aryl-carrier protein] -> N1-(3,4-Dihydroxybenzoyl)-N8,N'8-citryl-bis(spermidine) + Aryl-carrier protein  (cytosol)
   Genes: K24112

28. R12577
   (3,4-Dihydroxybenzoyl)adenylate + Aryl-carrier protein -> AMP + 3,4-Dihydroxybenzoyl-[aryl-carrier protein]  (cytosol)
   Genes: K24110

29. R12601
   N1-(3,4-Dihydroxybenzoyl)-N8,N'8-citryl-bis(spermidine) + 3,4-Dihydroxybenzoyl-[aryl-carrier protein] -> Petrobactin + Aryl-carrier protein  (cytosol)
   Genes: K24112

30. R12597
   N-Citryl-spermidine + 3,4-Dihydroxybenzoyl-[aryl-carrier protein] -> N1-(3,4-Dihydroxybenzoyl)-N8-citryl spermidine + Aryl-carrier protein  (cytosol)
   Genes: K24112

31. R12599
   N1-(3,4-Dihydroxybenzoyl)-N8-citryl spermidine + Spermidine + ATP -> N1-(3,4-Dihydroxybenzoyl)-N8,N'8-citryl-bis(spermidine) + AMP + Diphosphate  (cytosol)
   Genes: K24109

32. ATP:L-serine 3-phosphotransferase
   ATP + L-Serine -> ADP + O-Phospho-L-serine  (cytosol)
   Genes: K23371

33. O-phospho-L-serine:L-glutamate N-(2S)-2-amino-2-carboxyethyltransferase
   O-Phospho-L-serine + L-Glutamate -> N-[(2S)-2-Amino-2-carboxyethyl]-L-glutamate + Orthophosphate  (cytosol)
   Genes: K21949

34. N-[(2S)-2-amino-2-carboxyethyl]-L-glutamate:NAD+ dehydrogenase (L-2,3-diaminopropanoate-forming)
   N-[(2S)-2-Amino-2-carboxyethyl]-L-glutamate + NAD+ + H2O -> 2-Oxoglutarate + L-2,3-Diaminopropanoate + NADH + H+  (cytosol)
   Genes: K21721

35. 2-[(2-aminoethylcarbamoyl)methyl]-2-hydroxybutanedioate:L-2,3-diaminopropanoate ligase {2-[(L-alanin-3-ylcarbamoyl)methyl]-3-(2-aminoethylcarbamoyl)-2-hydroxypropanoate-forming}
   ATP + 2-[(2-Aminoethylcarbamoyl)methyl]-2-hydroxybutanedioate + L-2,3-Diaminopropanoate -> AMP + Diphosphate + 2-[(L-Alanin-3-ylcarbamoyl)methyl]-3-(2-aminoethylcarbamoyl)-2-hydroxypropanoate  (cytosol)
   Genes: K23374

36. L-2,3-diaminopropanoate:citrate ligase (AMP, 2-[(L-alanin-3-ylcarbamoyl)methyl]-2-hydroxybutanedioate-forming)
   ATP + L-2,3-Diaminopropanoate + Citrate -> AMP + Diphosphate + 2-[(L-Alanin-3-ylcarbamoyl)methyl]-2-hydroxybutanedioate  (cytosol)
   Genes: K23372

37. 2-[(L-alanin-3-ylcarbamoyl)methyl]-2-hydroxybutanedioate carboxy-lyase (2-[(2-aminoethylcarbamoyl)methyl]-2-hydroxybutanedioate-forming)
   2-[(L-Alanin-3-ylcarbamoyl)methyl]-2-hydroxybutanedioate -> 2-[(2-Aminoethylcarbamoyl)methyl]-2-hydroxybutanedioate + CO2  (cytosol)
   Genes: K23373

38. 3-dehydroshikimate hydro-lyase
   3-Dehydroshikimate -> 3,4-Dihydroxybenzoate + H2O  (cytosol)
   Genes: K09483 or K15652 or K26400

39. R12576
   ATP + 3,4-Dihydroxybenzoate -> Diphosphate + (3,4-Dihydroxybenzoyl)adenylate  (cytosol)
   Genes: K24110

40. R13576
   Citrate + L-Serine + ATP -> O-Citrylserine + Diphosphate + AMP  (cytosol)
   Genes: K28704

41. R13577
   O-Citrylserine -> N-Citryl-ethanolamine + CO2  (cytosol)
   Genes: K28705

42. R13583
   N-Citryl-ethanolamine + L-Alanine + ATP -> Alanyl-O-citryl-aminoehanol + Orthophosphate + ADP  (cytosol)
   Genes: K28706

43. L-lysine carboxy-lyase (cadaverine-forming)
   L-Lysine -> Cadaverine + CO2  (cytosol)
   Genes: K01582 or K28682

44. R13598
   Cadaverine + FADH2 + Oxygen -> N-Hydroxycadaverine + FAD + H2O  (cytosol)
   Genes: K27501

45. R13600
   N-Hydroxycadaverine + Acetyl-CoA -> N-Hydroxy-N-acetylcadaverine + CoA  (cytosol)
   Genes: K28683

46. R13603
   N-Hydroxy-N-acetylcadaverine + 2 N1-Hydroxy-N1-succinylcadaverine + ATP -> Deferoxamine + Diphosphate + AMP + H2O  (cytosol)
   Genes: K28684

47. R13599
   N-Hydroxycadaverine + Succinyl-CoA -> N1-Hydroxy-N1-succinylcadaverine + CoA  (cytosol)
   Genes: K28683

48. R13318
   ATP + 2 N1-Hydroxy-N1-succinylcadaverine -> AMP + Diphosphate + Bisucaberin B  (cytosol)
   Genes: K28685

49. R13319
   ATP + Bisucaberin B -> AMP + Diphosphate + Bisucaberin  (cytosol)
   Genes: K28685

50. R13601
   3 N1-Hydroxy-N1-succinylcadaverine + ATP -> Desferrioxamine G1 + Diphosphate + AMP + H2O  (cytosol)
   Genes: K28684

51. R13602
   Desferrioxamine G1 + ATP -> Desferrioxamine E + Diphosphate + AMP  (cytosol)
   Genes: K28684

52. putrescine,NADPH:oxygen oxidoreductase (N-hydroxylating)
   Putrescine + NADPH + H+ + Oxygen -> N-Hydroxyputrescine + NADP+ + H2O  (cytosol)
   Genes: K27501

53. R13588
   N-Hydroxyputrescine + Succinyl-CoA -> N1-Hydroxy-N1-succinylputrescine + CoA  (cytosol)
   Genes: K28697 or K28708

54. R13589
   N1-Hydroxy-N1-succinylputrescine + Oxygen + NADH -> 4-[[(3S)-4-Amino-3-hydroxybutyl]-hydroxyamino]-4-oxobutanoic acid + H2O + NAD+  (cytosol)
   Genes: K28699

55. R13591
   2 4-[[(3S)-4-Amino-3-hydroxybutyl]-hydroxyamino]-4-oxobutanoic acid + ATP -> Pre-alcaligin + Diphosphate + AMP  (cytosol)
   Genes: K28700

56. R13592
   Pre-alcaligin + ATP -> Alcaligin + Diphosphate + AMP  (cytosol)
   Genes: K28700

57. R13590
   N1-Hydroxy-N1-succinylputrescine + Oxygen + NADPH -> 4-[[(3S)-4-Amino-3-hydroxybutyl]-hydroxyamino]-4-oxobutanoic acid + H2O + NADP+  (cytosol)
   Genes: K28699

58. R13315
   ATP + 2 N1-Hydroxy-N1-succinylputrescine -> AMP + Diphosphate + Pre-putrebactin  (cytosol)
   Genes: K28698

59. R13316
   ATP + Pre-putrebactin -> AMP + Diphosphate + Putrebactin  (cytosol)
   Genes: K28698

Genes: K28706, K28703, K03895, K28683, K28707, K00836, K15785, K24110, K28685, K03897, K28699, K21949, K23375, K28695, K23374, K24109, K24112, K27501, K28696, K28697, K28708, K28684, K21721, K23446, K28702, K13745, K28698, K28705, K28700, K03894, K21898, K25316, K25317, K03896, K23372, K24108, K23373, K28694, K23447, K23371, K09483, K15652, K26400, K28704, K01582, K28682